AAA027F04_SEED_model (celawson87/reverseEcology): genome-scale metabolic model of an organism or community that the file does not name
File AAA027F04.xml in the GitHub repository celawson87/reverseEcology.

The model has 176 reactions, 369 metabolites and 70 genes. Metabolites by compartment: cytosol_0 345, extracellular_0 24.
The model file names no subsystems; reactions are grouped by the subsystem or pathway that their identifiers have in BiGG, VMH, KEGG or MetaCyc, so a group may be only a fragment of its pathway.

Subsystems (reactions, genes):
- Reactions with no subsystem: 66, 19
- Fatty acid biosynthesis: 14, 2
- Exchange and demand reactions: 12, 0
- Transport: 11, 5
- Pyrimidine metabolism: 9, 6
- Glycolysis / Gluconeogenesis: 7, 6
- Purine metabolism: 6, 2
- Pentose phosphate pathway: 5, 4
- Glycine, serine and threonine metabolism: 5, 4
- Cysteine and methionine metabolism: 4, 2
- Amino sugar and nucleotide sugar metabolism: 3, 3
- Streptomycin biosynthesis: 3, 5
- Glycerolipid metabolism: 3, 3
- Glycerophospholipid metabolism: 2, 1
- Lysine biosynthesis: 2, 1
- Phenylalanine, tyrosine and tryptophan biosynthesis: 2, 1
- Vitamin B6 metabolism: 2, 1
- Pentose and glucuronate interconversions: 2, 2
- Arginine and proline metabolism: 2, 1
- Peptidoglycan biosynthesis: 1, 1
- Terpenoid backbone biosynthesis: 1, 1
- Carbon fixation in photosynthetic organisms: 1, 1
- Porphyrin and chlorophyll metabolism: 1, 2
- glycerol degradation V: 1, 1
- Fructose and mannose metabolism: 1, 1
- Alanine, aspartate and glutamate metabolism: 1, 1
- Folate biosynthesis: 1, 1
- Galactose metabolism: 1, 2
- One carbon pool by folate: 1, 1
- Nicotinate and nicotinamide metabolism: 1, 1
- Valine, leucine and isoleucine biosynthesis: 1, 0
- Nitrogen metabolism: 1, 0
- aminopropanol phosphate biosynthesis II: 1, 0
- Tropane, piperidine and pyridine alkaloid biosynthesis: 1, 0
- Lysine degradation: 1, 0

Biomass reaction GramNegativeBiomass auto biomass: 0.010648 Dianteisoheptadecanoylphosphatidylglycerol + 0.00309647 FAD + 0.00309647 2-Demethylmenaquinone 8 + 0.241799 L-Isoleucine + 0.50987 Glycine + 0.010648 Diisoheptadecanoylphosphatidylethanolamine + 0.00309647 NADP + 0.427934 L-Alanine + Protein biosynthesis + 0.0761465 L-Cysteine + 0.010648 Diisoheptadecanoylphosphatidylglycerol + 0.00309647 Zn2+ + 0.0250106 core oligosaccharide lipid A + 35.5403 H2O + 0.127801 L-Methionine + 0.154519 L-Phenylalanine + 0.0160207 dGTP + 0.0250106 Peptidoglycan polymer (n subunits) + 0.120677 L-Tyrosine + 0.00309647 CoA + 0.010648 Dianteisoheptadecanoylphosphatidylethanolamine + 0.00309647 Siroheme + 0.135407 GTP + 0.00309647 Cl- + 0.00309647 5-Methyltetrahydrofolate + 0.184355 L-Proline + 0.0908319 UTP + 0.00309647 Tetrahydrofolate + 0.00309647 Cu2+ + 0.352233 L-Valine + 0.010648 Stearoylcardiolipin (B. subtilis) + 0.00309647 10-Formyltetrahydrofolate + 0.375389 L-Leucine + 0.00309647 Spermidine + 0.00309647 Mn2+ + 0.00309647 Mg + 0.200831 L-Aspartate + 0.211073 L-Threonine + 0.285438 L-Lysine + 0.00309647 Putrescine + 0.00309647 Sulfate + 0.010648 Phosphatidylglycerol dioctadecanoyl + 0.010648 Isoheptadecanoylcardiolipin (B. subtilis) + 0.0792636 L-Histidine + 0.0472019 L-Tryptophan + RNA transcription + 0.00309647 TPP + 0.200831 L-Asparagine + 0.0250106 Bactoprenyl diphosphate + 0.179456 L-Serine + 0.219088 L-Glutamine + DNA replication + 0.00309647 Riboflavin + 0.00309647 Ca2+ + 0.0160207 dCTP + 0.00309647 Fe2+ + 0.010648 Anteisoheptadecanoylcardiolipin (B. subtilis) + 0.00309647 GSH + 0.00309647 Pyridoxal phosphate + 0.00309647 NAD + 0.00309647 Calomide + 0.00309647 Menaquinone 8 + 0.0160207 TTP + 0.00309647 Co2+ + 0.00309647 K+ + 0.0160207 dATP + 0.00309647 Ubiquinone-8 + 40.1102 ATP + 0.00309647 fe3 + 0.00309647 ACP + 0.00309647 S-Adenosyl-L-methionine + 0.0841036 CTP + 0.010648 phosphatidylethanolamine dioctadecanoyl + 0.246697 L-Arginine + 0.00309647 Heme + 0.219088 L-Glutamate => 40 ADP + 0.0250106 Peptidoglycan polymer (n-1 subunits) + 0.00309647 Dimethylbenzimidazole + 40 H+ + 0.00309647 Cobinamide + 0.00309647 apo-ACP + Biomass + 0.484601 PPi + 39.9969 Phosphate